Path2Models BMID000000141101: Glycerophospholipid metabolism
Organism: Streptococcus pyogenes serotype M6 (strain ATCC BAA-946 / MGAS10394)
15 reactions and 22 genes.
The model assigns no subsystems; reactions are grouped by the KEGG pathway of their KEGG reaction, so a group may be only a fragment of its pathway. Arrows are two-way because the pipeline did not curate directions.

1. sn-Glycero-3-phosphoethanolamine glycerophosphohydrolase (MNXR2803_i), EC 3.1.4.2, 3.1.4.46
   H2O + sn-glycero-3-phosphoethanolamine zwitterion ⇌ H(+) + ethanolamine + sn-glycerol 3-phosphate(2-)  (intracellular)
   Genes: M6_Spy0666
   KEGG R01470

2. acyl-CoA:sn-glycerol-3-phosphate 1-O-acyltransferase (MNXR6027_i), EC 2.3.1.15
   CoA + 1-acyl-sn-glycerol 3-phosphate ⇌ acyl-CoA + sn-glycerol 3-phosphate(2-)  (intracellular)
   Genes: M6_Spy0069 or M6_Spy0727 or MetaCyc_GHNO_103_MONOMER or MetaCyc_GHNO_784_MONOMER
   KEGG R00851

3. acyl-CoA:1-acyl-sn-glycerol-3-phosphate 2-O-acyltransferase (MNXR7806_i), EC 2.3.1.51
   a 1,2-diacylglycerol-3-phosphate + CoA ⇌ 1-acyl-sn-glycerol 3-phosphate + acyl-CoA  (intracellular)
   Genes: M6_Spy1177 or MetaCyc_GHNO_1236_MONOMER
   KEGG R02241

4. sn-Glycerol-3-phosphate:oxygen 2-oxidoreductase (MNXR14674_i), EC 1.1.3.21
   dioxygen + sn-glycerol 3-phosphate(2-) ⇌ hydrogen peroxide + glycerone phosphate  (intracellular)
   Genes: M6_Spy1428 or MetaCyc_GHNO_1500_MONOMER
   KEGG R00846

5. sn-Glycerol-3-phosphate:NAD+ 2-oxidoreductase (MNXR2438_i), EC 1.1.1.261, 1.1.1.8, 1.1.1.94
   H(+) + NADH(2-) + glycerone phosphate ⇌ sn-glycerol 3-phosphate(2-) + NAD(+)  (intracellular)
   Genes: M6_Spy0225
   KEGG R00842

6. sn-Glycerol-3-phosphate:NADP+ 2-oxidoreductase (MNXR2439_i), EC 1.1.1.261, 1.1.1.94
   H(+) + NADPH + glycerone phosphate ⇌ NADP(+) + sn-glycerol 3-phosphate(2-)  (intracellular)
   Genes: M6_Spy0225 or MetaCyc_GHNO_275_MONOMER
   KEGG R00844

7. Phosphatidylglycerophosphate phosphohydrolase (MNXR56093_i), EC 3.1.3.27
   H2O + 3-(3-sn-phosphatidyl)-sn-glycerol 1-phosphate ⇌ sn-glycerol 3-phosphate(2-) + phosphate  (intracellular)
   Genes: M6_Spy1572 or MetaCyc_GHNO_1645_MONOMER
   KEGG R02029

8. sn-Glycero-3-phosphocholine glycerophosphohydrolase (MNXR2802_i), EC 3.1.4.2, 3.1.4.46
   H2O + L-alpha-glycerophosphocholine ⇌ H(+) + sn-glycerol 3-phosphate(2-) + choline  (intracellular)
   Genes: M6_Spy0666
   KEGG R01030

9. CDP-diacylglycerol:sn-glycerol-3-phosphate 3-phosphatidyltransferase (MNXR1099_i), EC 2.7.8.5
   H(+) + CMP + 3-(3-sn-phosphatidyl)-sn-glycerol 1-phosphate ⇌ a CDP-diacylglycerol + sn-glycerol 3-phosphate(2-)  (intracellular)
   Genes: M6_Spy1864 or MetaCyc_GHNO_1946_MONOMER
   KEGG R01801

10. CTP:phosphatidate cytidyltransferase (MNXR5890_i), EC 2.7.7.41
   H(+) + diphosphate(3-) + a CDP-diacylglycerol ⇌ H(+) + a 1,2-diacylglycerol-3-phosphate + CTP(3-)  (intracellular)
   Genes: M6_Spy1683 or MetaCyc_GHNO_1763_MONOMER
   KEGG R01799

11. ATP:1,2-diacylglycerol 3-phosphotransferase (MNXR1417_i), EC 2.7.1.107
   H(+) + a 1,2-diacylglycerol-3-phosphate + ADP ⇌ ATP + 1,2-diacyl-sn-glycerol  (intracellular)
   Genes: M6_Spy0414 or MetaCyc_GHNO_470_MONOMER
   KEGG R02240

12. 1,2-diacyl-sn-glycerol 3-phosphate phosphohydrolase (MNXR4097_i), EC 3.1.3.4, 3.1.3.81
   1,2-diacyl-sn-glycerol + phosphate ⇌ a 1,2-diacylglycerol-3-phosphate + H2O  (intracellular)
   Genes: M6_Spy0414 or MetaCyc_GHNO_396_MONOMER
   KEGG R02239

13. CTP:1,2-diacyl-sn-glycerol 3-phosphotransferase (MNXR61271_i), EC 2.7.1.174
   H(+) + a 1,2-diacylglycerol-3-phosphate + CDP ⇌ 1,2-diacyl-sn-glycerol + CTP(3-)  (intracellular)
   Genes: M6_Spy0414
   KEGG R09944

14. CDP-diacylglycerol:phosphatidylglycerol 3-phosphatidyltransferase (MNXR59314_i), EC 2.7.8.-, 2.7.8.5
   H(+) + CMP + a cardiolipin ⇌ a CDP-diacylglycerol + sn-glycerol 3-phosphate(2-)  (intracellular)
   Genes: M6_Spy0915 or MetaCyc_GHNO_975_MONOMER
   KEGG R02030

15. R07390 (MNXR56282_i), EC 2.7.8.-
   alditol + a cardiolipin ⇌ 2 sn-glycerol 3-phosphate(2-)  (intracellular)
   Genes: M6_Spy0915 or MetaCyc_GHNO_975_MONOMER
   KEGG R07390